One subsystem of Leptospira interrogans serovar Copenhageni str. Fiocruz L1-130 (ModelSEED/ProjectNotebooks), a genome-scale metabolic model of Leptospira interrogans serovar Copenhageni: 15 reactions and 4 genes.
The model file names no subsystems; reactions are grouped by the subsystem or pathway that their identifiers have in BiGG, VMH, KEGG or MetaCyc, so a group may be only a fragment of its pathway.

reaction | equation | compartment | EC | gene rule | PMID
Palmitate:CoA ligase (AMP-forming) | ATP + H+ + CoA + Palmitate -> Palmitoyl-CoA + PPi + AMP | cytosol | 6.2.1.3 | peg_3466 | -
(3R)-3-Hydroxytetradecanoyl-[acyl-carrier-protein]:NADP+ | NADP + HMA <-> H+ + NADPH + 3-oxotetradecanoyl-acp | cytosol | 1.1.1.100, 2.3.1.85, 2.3.1.86 | peg_3456 or peg_1115 | -
(3R)-3-Hydroxydodecanoyl-[acyl-carrier-protein]:NADP+ oxidoreductase | NADP + D-3-Hydroxydodecanoyl-[acp] <-> H+ + 3-oxododecanoyl-acp + NADPH | cytosol | 1.1.1.100, 2.3.1.85, 2.3.1.86 | peg_3456 or peg_1115 | -
(3R)-3-Hydroxyoctanoyl-[acyl-carrier-protein]:NADP+ oxidoreductase | NADP + (R)-3-Hydroxyoctanoyl-[acyl-carrier protein] <-> 3-oxooctanoyl-acp + H+ + NADPH | cytosol | 1.1.1.100, 2.3.1.85, 2.3.1.86 | peg_3456 or peg_1115 | -
(3R)-3-Hydroxybutanoyl-[acyl-carrier-protein] hydro-lyase | D-3-Hydroxydodecanoyl-[acp] <-> H2O + (2E)-Dodecenoyl-[acp] | cytosol | 2.3.1.85, 2.3.1.86, 4.2.1.58 | GAP | -
Dodecanoyl-[acyl-carrier protein]:malonyl-CoA | H+ + (2E)-Dodecenoyl-[acp] + NADH -> Dodecanoyl-ACP + NAD | cytosol | 1.3.1.9, 2.3.1.86 | GAP | -
dodecanoyl-[acyl-carrier-protein]:malonyl-[acyl-carrier-protein] | H+ + Dodecanoyl-ACP + Malonyl-acyl-carrierprotein- -> ACP + CO2 + 3-oxotetradecanoyl-acp | cytosol | 2.3.1.179, 2.3.1.180, 2.3.1.41 | GAP | -
malonyl-ACP:[acyl-carrier-protein] transferase | ACP + Malonyl-CoA <-> Malonyl-acyl-carrierprotein- + CoA | cytosol | 2.3.1.39, 2.3.1.85, 2.3.1.86 | GAP | -
Decanoyl-[acyl-carrier protein]:malonyl-[acyl-carrier-protein] | H+ + Decanoyl-ACP + Malonyl-acyl-carrierprotein- -> ACP + 3-oxododecanoyl-acp + CO2 | cytosol | 2.3.1.179, 2.3.1.180, 2.3.1.41 | GAP | -
(3R)-3-Hydroxybutanoyl-[acyl-carrier protein]:NADP+ oxidoreductase | NADP + (R)-3-Hydroxybutanoyl-[acyl-carrier protein] <-> H+ + NADPH + Acetoacetyl-ACP | cytosol | 1.1.1.100, 2.3.1.85, 2.3.1.86 | peg_3456 or peg_1115 | -
(3R)-3-Hydroxypalmitoyl-[acyl-carrier-protein] hydro-lyase | HMA <-> (2E)-Tetradecenoyl-[acp] + H2O | cytosol | 2.3.1.85, 2.3.1.86, 4.2.1.59 | GAP | -
Tetradecanoyl-[acyl-carrier protein]:malonyl-CoA | H+ + (2E)-Tetradecenoyl-[acp] + NADH -> Myristoyl-ACP + NAD | cytosol | 1.3.1.9, 2.3.1.86 | GAP | -
(3R)-3-Hydroxypalmitoyl-[acyl-carrier-protein]:NADP+ oxidoreductase | R-3-hydroxypalmitoyl-acyl-carrierprotein- + NADP <-> H+ + NADPH + 3-oxohexadecanoyl-acp | cytosol | 1.1.1.100, 2.3.1.85, 2.3.1.86 | peg_3456 or peg_1115 | -
(3R)-3-Hydroxyhexanoyl-[acyl-carrier-protein]:NADP+ oxidoreductase | NADP + D-3-Hydroxyhexanoyl-[acp] <-> H+ + NADPH + 3-Oxohexanoyl-[acp] | cytosol | 1.1.1.100, 2.3.1.85, 2.3.1.86 | peg_3456 or peg_1115 | -
(3R)-3-Hydroxydecanoyl-[acyl-carrier-protein]:NADP+ oxidoreductase | NADP + (R)-3-Hydroxydecanoyl-[acyl-carrier protein] <-> H+ + NADPH + 3-oxodecanoyl-acp | cytosol | 1.1.1.100, 2.3.1.85, 2.3.1.86 | peg_3456 or peg_1115 | -

Subsystem: Fatty acid biosynthesis